Reactions with no subsystem in an organism or community that the file does not name (part 9 of 9)
Subsystem of v2 (pnnl/ChatGEM), a genome-scale metabolic model of an organism or community that the file does not name. It holds 1838 reactions and 1154 genes.

1614. Formamidase, EC 2.5.1.49
   Formamide + H2O => Formate + Ammonia  (cytoplasm)
   Genes: 1212523

1615. Arylacetonitrilase, EC 3.5.5.1
   2 H2O + Phenylacetonitrile => Ammonia + Phenylacetate  (cytoplasm)
   Genes: NitAn or NitAn2

1616. Mandelonitrilase, EC 3.5.5.1
   2 H2O + (R)-Mandelonitrile => (R)-Mandelate + Ammonia  (cytoplasm)
   Genes: NitAn or NitAn2

1617. D-mandelate dehydrogenase (fwd)
   (R)-Mandelate + NAD+ => Benzoylformate + NADH  (cytoplasm)

1618. Benzoylformate decarboxylase, EC 4.1.1.7
   Benzoylformate => Benzaldehyde + CO2  (cytoplasm)
   Genes: 52239

1619. D-mandelate dehydrogenase (rev)
   Benzoylformate + NADH => (R)-Mandelate + NAD+  (cytoplasm)

1620. L-mandelate dehydrogenase (rev)
   Benzoylformate + NADH => (S)-Mandelate + NAD+  (cytoplasm)

1621. L-mandelate dehydrogenase (fwd)
   (S)-Mandelate + NAD+ => Benzoylformate + NADH  (cytoplasm)

1622. Mandelonitrilase, EC 3.5.5.1
   2 H2O + (S)-Mandelonitrile => (S)-Mandelate + Ammonia  (cytoplasm)
   Genes: NitAn2

1623. nygerone A synthesis
   N-phenylacetamide => nygerone A  (cytoplasm)

1624. 5-aminolevulinic acid dehydratase, EC 4.2.1.24
   2 5-aminolevulinic acid => 2 H2O + Porphobilinogen  (cytoplasm)
   Genes: hemB

1625. Ferroxidase, EC 1.16.3.1
   Fe2+ => Fe3+  (extracellular)
   Genes: 1142800

1626. Iron binding to coprogen B
   Coprogen B without iron bound + Fe3+ => Coprogen B with iron bound + 3 Proton (extracellular)  (extracellular)

1627. Rhamnogalacturonan Hydrolase
   Water (extracellular) + 2 Proton (extracellular) + Rhamnogalacturonan => D-Galacturonate (extracellular) + L-Rhamnose (extracellular)  (extracellular)
   Genes: rhgA or rhgB

1628. Naringinase (rev)
   Quercetin + L-Rhamnose (extracellular) => Water (extracellular) + Quercitrin  (extracellular)

1629. Gluconolactonase (lactonase), EC 3.1.1.17
   D-Glucono-1,5-lactone (extracellular) + Water (extracellular) => D-Gluconate (extracellular)  (extracellular)
   Genes: 205361

1630. Alpha-glucosidase (Maltase) (aglA/aglU), EC 3.2.1.20
   Water (extracellular) + Maltose (extracellular) => 2 alpha-D-Glucose (extracellular)  (extracellular)
   Genes: agdA

1631. Mutarotase
   alpha-D-Glucose (extracellular) => beta-D-Glucose (extracellular)  (extracellular)
   Genes: MUT

1632. Glucose oxidase, EC 1.1.3.4
   Oxygen (extracellular) + beta-D-Glucose (extracellular) => D-Glucono-1,5-lactone (extracellular) + Hydrogen peroxide (extracellular)  (extracellular)
   Genes: 1132955 or goxAb

1633. Spontaneous hydrolysis of the lactone
   D-Glucono-1,5-lactone (extracellular) + Water (extracellular) => D-Gluconate (extracellular)  (extracellular)

1634. Glucose dehydrogenase (rev)
   FADH2 (extracellular) + D-Glucono-1,5-lactone (extracellular) => FAD (extracellular) + beta-D-Glucose (extracellular)  (extracellular)
   Genes: 1095195

1635. Glucose dehydrogenase (fwd)
   FAD (extracellular) + beta-D-Glucose (extracellular) => FADH2 (extracellular) + D-Glucono-1,5-lactone (extracellular)  (extracellular)
   Genes: 1095195

1636. Regernation of extracellular FAD
   FADH2 (extracellular) + Oxygen (extracellular) => FAD (extracellular) + Hydrogen peroxide (extracellular)  (extracellular)

1637. Catalase (catR), EC 1.11.1.6
   2 Hydrogen peroxide (extracellular) => 2 Water (extracellular) + Oxygen (extracellular)  (extracellular)
   Genes: 55494 or catR

1638. Beta-galactosidase, EC 3.2.1.23
   Water (extracellular) + Lactose (extracellular) => D-Galactose (extracellular) + alpha-D-Glucose (extracellular)  (extracellular)
   Genes: lacA or 180727 or 41910

1639. Alpha-galactosidase (melibiase) (aglC), EC 3.2.1.22
   Water (extracellular) + Melibiose (extracellular) => D-Galactose (extracellular) + alpha-D-Glucose (extracellular)  (extracellular)
   Genes: aglC or aglC or aglA or aglB or 172232 or 39180 or 185285

1640. alpha-galactosidase, EC 3.2.1.22
   Water (extracellular) + Stachyose (extracellular) => D-Galactose (extracellular) + Raffinose (extracellular)  (extracellular)
   Genes: suc1 or aglC or aglA or aglB or 39180

1641. alpha-galactosidase, EC 3.2.1.22
   Water (extracellular) + Raffinose (extracellular) => D-Galactose (extracellular) + Sucrose (extracellular)  (extracellular)
   Genes: aglC or suc1 or aglA or aglB or 39180

1642. Invertase, EC 3.2.1.26
   Water (extracellular) + Sucrose (extracellular) => D-Fructose (extracellular) + alpha-D-Glucose (extracellular)  (extracellular)
   Genes: suc1 or inuE

1643. beta-glucosidase, EC 3.2.1.21
   Cellobiose (extracellular) + Water (extracellular) => 2 D-Glucose (extracellular)  (extracellular)
   Genes: bglA or 213437

1644. Non enzymatic reaction
   D-Glucose (extracellular) => 0.33 alpha-D-Glucose (extracellular) + 0.67 beta-D-Glucose (extracellular)  (extracellular)

1645. Naringinase (rev)
   D-Glucose (extracellular) + Quercitrin => Naringin  (extracellular)

1646. alpha-l-rhamnosidase, EC 3.2.1.40
   Water (extracellular) + Naringin => naringenin 7-O-β-D-glucoside + L-Rhamnose (extracellular)  (extracellular)
   Genes: rha1 or amyA

1647. beta-glucosidase
   Water (extracellular) + naringenin 7-O-β-D-glucoside => D-Glucose (extracellular) + Naringenin  (extracellular)

1648. Naringinase (fwd)
   Naringin => D-Glucose (extracellular) + Quercitrin  (extracellular)

1649. Naringinase (fwd)
   Water (extracellular) + Quercitrin => Quercetin + L-Rhamnose (extracellular)  (extracellular)

1650. Quercetin 2,3-dioxygenase, EC 1.13.11.24
   Oxygen (extracellular) + Quercetin => Carbon monoxide + 2-(3,4-dihydroxybenzoyloxy)-4,6-dihydroxybenzoic acid  (extracellular)
   Genes: Q23D

1651. Splitting of oxygenated quercetin
   Water (extracellular) + 2-(3,4-dihydroxybenzoyloxy)-4,6-dihydroxybenzoic acid => Protocatechuate (extracellular) + Phloroglucinol carboxylic acid  (extracellular)

1652. tannin acyl hydrolase (tannase), EC 3.1.1.20
   10 Water (extracellular) + Tannic acid (extracellular) => 10 Gallic acid + alpha-D-Glucose (extracellular)  (extracellular)
   Genes: 35636 or 35388 or 172914 or 44518 or 175881 or 189231 or 50972 or 178324 or 38960 or 131509 or 45118 or bglA or Tannase or Tannase

1653. Chitinase (Endochitinase), EC 3.2.1.52, 3.2.1.14
   Chitin + Water (extracellular) => N-Acetyl-D-glucosamine  (extracellular)
   Genes: 170148 or cfcA or 196559 or cfcI or 190616 or 38015 or 119587 or 127214 or 189361 or 40367 or 122923 or 36363 or 1159629 or 1130591

1654. Asparaginase, EC 3.5.1.1
   L-Asparagine (extracellular) + Water (extracellular) => L-Aspartate (extracellular) + Ammonia (extracellular)  (extracellular)
   Genes: asparaginase or 187609

1655. Glutaminase A, EC 3.5.1.2
   L-Glutamine (extracellular) + Water (extracellular) => L-Glutamate (extracellular) + Ammonia (extracellular)  (extracellular)
   Genes: 197415 or 208953 or asparaginase or 1123146

1656. 3',5'-cyclic-nucleotide phosphodiesterase, EC 3.1.4.17
   Water (extracellular) + 3',5'-Cyclic AMP (extracellular) => AMP (extracellular)  (extracellular)
   Genes: 36176 or 195992

1657. Acid trehalase, EC 3.2.1.28
   Water (extracellular) + alpha,alpha-Trehalose (extracellular) => 2 alpha-D-Glucose (extracellular)  (extracellular)
   Genes: treA

1658. Acetyl esterases, EC 3.1.1.72
   Acetylxylan + Water (extracellular) => Acetate (extracellular) + Xylan  (extracellular)
   Genes: 1163630

1659. Xyalanse, EC 3.2.1.156
   Water (extracellular) + Xylan => D-Xylose (extracellular)  (extracellular)
   Genes: 1101334 or xynA or xlnD

1660. Acetyl esterase, EC 3.1.1.-
   Celluloseacetate + Water (extracellular) => Acetate (extracellular) + Cellulose  (extracellular)
   Genes: 1163630

1661. Cellobiohydrolase, EC 3.2.1.91
   2 Cellulose + Water (extracellular) => Cellobiose (extracellular)  (extracellular)
   Genes: cbhA or cbhB

1662. Acetyl esterase, EC 3.1.1.-
   Acetylated starch + Water (extracellular) => Acetate (extracellular) + Starch  (extracellular)
   Genes: 1163630

1663. alpha-amylase, EC 3.2.1.1
   Water (extracellular) + Starch => D-Glucose (extracellular)  (extracellular)
   Genes: amyD or glaA or 1094535 or amyA

1664. Ferulic acid esterase, EC 3.1.1.1
   Feruloylated arabinoxylan + Water (extracellular) => Arabinoxylan + Ferulic acid (extracellular)  (extracellular)
   Genes: 1177354 or faeB

1665. Arabinoxylan-arabinofuranohydrolase
   Arabinoxylan + Water (extracellular) => L-Arabinose (extracellular) + Xylan  (extracellular)
   Genes: axdA

1666. Ferulic acid esterase, EC 3.1.1.1
   Cinnamoylated arabinoxylan + Water (extracellular) => Arabinoxylan + Cinnamic acid  (extracellular)
   Genes: 1177354 or faeB

1667. Phenacrylate decarboxylase, EC 4.1.1.102
   Cinnamic acid => Carbon dioxide (extracellular) + Styrene  (extracellular)
   Genes: 1093051 and padA1

1668. Extracellular lipase; Phospholipase A
   3 Water (extracellular) + Tricaprin => 3 Decanoate (extracellular) + Glycerol (extracellular)  (extracellular)
   Genes: 1145796 or plp15

1669. Galactolipase, EC 3.1.1.26
   2 Water (extracellular) + Monogalactosyl-diacylglycerol => 2 Carboxylic acid + Galactosylglycerol  (extracellular)
   Genes: 1145796

1670. Lysophospholipase, EC 3.1.1.5
   Water (extracellular) + Monoacyl-choline => Carboxylic acid + Glycerol-3-phosphatidylcholine  (extracellular)
   Genes: 1145796 or plp03 or plp15 or plp26 or LLPL-2 or 1123062

1671. Phytase, EC 3.1.3.8
   5 Water (extracellular) + Phytic acid => 1D-myo-inositol 1-phosphate + 5 Orthophosphate (extracellular)  (extracellular)
   Genes: phyA or 1189522

1672. Acid phosphatase
   1D-myo-inositol 1-phosphate + Water (extracellular) => myo-Inositol + Orthophosphate (extracellular)  (extracellular)
   Genes: 1189522

1673. Tannase, EC 3.1.1.20
   Gallocatechin gallate + Water (extracellular) => Gallic acid + (−)-gallocatechin  (extracellular)
   Genes: bglA

1674. beta-glycosidase
   Water (extracellular) + Rutin => Quercetin + Rutinose  (extracellular)

1675. alpha-L-rhamnosidase, EC 3.2.1.40
   Water (extracellular) + Rutinose => D-Glucose (extracellular) + L-Rhamnose (extracellular)  (extracellular)

1676. alpha-L-rhamnosidase, EC 3.2.1.40
   Water (extracellular) + Rutin => quercetin 3-O-β-D-glucopyranoside + L-Rhamnose (extracellular)  (extracellular)
   Genes: rha1 or amyA

1677. alpha-L-rhamnosidase, EC 3.2.1.40
   Water (extracellular) + Hesperidin => hesperetin 7-O-β-D-glucoside + L-Rhamnose (extracellular)  (extracellular)
   Genes: rha1 or amyA

1678. Amine oxidase, EC 1.4.3.6
   Benzylamine (extracellular) + Water (extracellular) + Oxygen (extracellular) => Benzaldehyde + Hydrogen peroxide (extracellular) + Ammonia (extracellular)  (extracellular)
   Genes: aoI

1679. Spontaneous oxidation of methionine
   Hydrogen peroxide (extracellular) + L-Methionine (extracellular) => Water (extracellular) + Methionine S-oxide  (extracellular)

1680. Amine oxidase, EC 1.4.3.6
   Water (extracellular) + n-hexylamine + Oxygen (extracellular) => Hydrogen peroxide (extracellular) + hexanal + Ammonia (extracellular)  (extracellular)
   Genes: aoI

1681. Amine oxidase, EC 1.4.3.6
   Butylamine (extracellular) + Water (extracellular) + Oxygen (extracellular) => Butanal + Hydrogen peroxide (extracellular) + Ammonia (extracellular)  (extracellular)
   Genes: aoI

1682. Amine oxidase, EC 1.4.3.6
   Water (extracellular) + Oxygen (extracellular) + propylamine => Hydrogen peroxide (extracellular) + Ammonia (extracellular) + Propionaldehyde (extracellular)  (extracellular)
   Genes: aoI

1683. Amine oxidase, EC 1.4.3.4
   Water (extracellular) + Oxygen (extracellular) + Phenylethylamine => Hydrogen peroxide (extracellular) + Ammonia (extracellular) + Phenylacetaldehyde (extracellular)  (extracellular)
   Genes: aoI

1684. endo-beta-1,4-mannanase, EC 3.2.1.25
   2 beta-1,4-Mannan + Water (extracellular) => beta-mannobiose  (extracellular)
   Genes: 1143160 or mndA

1685. endo-beta-1,4-mannanase, EC 3.2.1.25
   beta-mannobiose + Water (extracellular) => 2 D-Mannose (extracellular)  (extracellular)
   Genes: 1143160 or mndA

1686. alpha-xylosidase, EC 3.2.1.177
   Water (extracellular) + xyloglucan (beta-1,4-glucose backbone with alpha-6,1-Xylose) => 1,4-beta-D-glucan + D-Xylose (extracellular)  (extracellular)
   Genes: AxlA or AnXEG12A

1687. endo-glucanase, EC 3.2.1.84
   1,4-beta-D-glucan + Water (extracellular) => D-Glucose (extracellular)  (extracellular)
   Genes: 1164871 or eglA or EglC or 1109200

1688. exo-inulinase, EC 3.2.1.7
   Water (extracellular) + Inulin => D-Fructose (extracellular)  (extracellular)
   Genes: inuE or 1096235

1689. Endo-Polygalacturonase
   Water (extracellular) + Polygalacturonate => D-Galacturonate (extracellular)  (extracellular)
   Genes: pgaA or pgaII or pgeE or pgaC or pgaI or pgaB

1690. Pectin methyl esterase, EC 3.1.1.11
   Water (extracellular) + Methylated galacturonate => Methanol (extracellular) + Polygalacturonate  (extracellular)
   Genes: pmeA

1691. endo-alpha-1,3-glucanase, EC 3.2.1.84
   alpha 1,3-glucan + Water (extracellular) => D-Glucose (extracellular)  (extracellular)
   Genes: agnB

1692. alpha-arabinofuranosidase, EC 3.2.1.55
   Arabinan + Water (extracellular) => L-Arabinose (extracellular)  (extracellular)
   Genes: 1183792 or abnA

1693. 1,2-alpha-mannosidase, EC 3.2.1.24
   1,2-alpha-mannobiose + Water (extracellular) => 2 D-Mannose (extracellular)  (extracellular)

1694. Phloretin hydrolase, EC 3.7.1.4
   Water (extracellular) + Phloretin => Phloretic acid + Phloroglucinol  (extracellular)
   Genes: 213437

1695. Deglycosylation of Phlorizin; Glucosidase
   Water (extracellular) + Phlorizin => D-Glucose (extracellular) + Phloretin  (extracellular)

1696. Phytase side reaction
   Water (extracellular) + O-Phosphotyrosine => Orthophosphate (extracellular) + L-Tyrosine (extracellular)  (extracellular)
   Genes: 1189522

1697. L-methioninase, EC 4.4.1.11
   Water (extracellular) + Proton (extracellular) + L-Methionine (extracellular) => Methanethiol + Ammonium + 2-Oxobutanoate  (extracellular)
   Genes: 1161640

1698. Glycyrrhizinate beta-glucuronidase, EC 3.2.1.128
   Glycyrrhizinic acid + Water (extracellular) => 2-(β-D-glucopyranosyluronic acid)-D-glucuronic acid + Glycyrrhetinic acid  (extracellular)

1699. Putrescine oxidase, EC 1.4.3.10
   Water (extracellular) + Oxygen (extracellular) + Putrescine => 4-aminobutanal + Hydrogen peroxide (extracellular) + Ammonia (extracellular)  (extracellular)
   Genes: 1101119

1700. Lipase, EC 3.1.1.3
   3 Water (extracellular) + Triolein => 3 Octadecenoate (extracellular) + Glycerol (extracellular)  (extracellular)

1701. Urethane amidohydrolase (decarboxylating), EC 3.5.1.75
   Water (extracellular) + Urethane => Carbon dioxide (extracellular) + Ethanol (extracellular) + Ammonia (extracellular)  (extracellular)

1702. Beta-glucosidase (beta-1,6), EC 3.2.1.21
   Gentiobiose + Water (extracellular) => 2 D-Glucose (extracellular)  (extracellular)

1703. Alpha-glucosidase (alpha-1,3), EC 3.2.1.84
   Water (extracellular) + Turanose => D-Fructose (extracellular) + alpha-D-Glucose (extracellular)  (extracellular)

1704. Amine oxidase, EC 1.4.3.4
   Water (extracellular) + Oxygen (extracellular) + Tyramine => Hydrogen peroxide (extracellular) + Ammonia (extracellular) + Tyrosol  (extracellular)
   Genes: aoI

1705. Amine oxidase, EC 1.4.3.4
   Water (extracellular) + Histamine + Oxygen (extracellular) => Hydrogen peroxide (extracellular) + Histaminol + Ammonia (extracellular)  (extracellular)
   Genes: aoI

1706. Arbutin beta-glucosidase
   Arbutin + Water (extracellular) => D-Glucose (extracellular) + Hydroquinone  (extracellular)

1707. Amygdalin beta-glucosidase, EC 3.2.1.117
   Water (extracellular) + (R)-amygdalin => D-Glucose (extracellular) + (R)-prunasin  (extracellular)

1708. Prunasin beta-glucosidase
   Water (extracellular) + (R)-prunasin => D-Glucose (extracellular) + (R)-Mandelonitrile  (extracellular)

1709. Maltitol alpha-glucosidase
   Water (extracellular) + Maltitol => alpha-D-Glucose (extracellular) + D-Sorbitol (extracellular)  (extracellular)

1710. Palatinose hydrolase
   Water (extracellular) + Palatinose => D-Fructose (extracellular) + alpha-D-Glucose (extracellular)  (extracellular)

1711. Glucoamylase, EC 3.2.1.48
   Glycogen + Water (extracellular) => alpha-D-Glucose (extracellular)  (extracellular)
   Genes: glaA

1712. Amidase, EC 3.5.1.4
   Water (extracellular) + Proton (extracellular) + Propionamide => Ammonium + Propanoate (extracellular)  (extracellular)
   Genes: ZDO or ZDK

1713. acetamidase, EC 3.5.1.4
   acetamide + Water (extracellular) => Acetate (extracellular) + Ammonia (extracellular)  (extracellular)
   Genes: ZDO

1714. Chlorogenic acid hydrolase (fwd)
   chlorogenic acid + Water (extracellular) => trans-caffeic acid + Quinate (extracellular)  (extracellular)
   Genes: ChlE

1715. Chlorogenic acid hydrolase (rev)
   trans-caffeic acid + Quinate (extracellular) => chlorogenic acid + Water (extracellular)  (extracellular)
   Genes: ChlE

1716. Superoxide dismutase, EC 1.15.1.1
   Proton (extracellular) + Superoxide => Hydrogen peroxide (extracellular) + Oxygen (extracellular)  (extracellular)
   Genes: Mn-SOD

1717. Sulfhydryl oxidase (Sox), EC 1.8.3.3
   2 L-Cysteine (extracellular) + Oxygen (extracellular) => Cystine + Hydrogen peroxide (extracellular)  (extracellular)
   Genes: 1161581

1718. Sulfhydryl oxidase, EC 1.8.3.2
   Oxygen (extracellular) + 2 Glutathione => Hydrogen peroxide (extracellular) + Oxidized glutathione  (extracellular)

1719. Catechol oxidase, EC 1.1.3.14
   2 Catechol + Oxygen (extracellular) => 2 1,2-benzoquinone + 2 Water (extracellular)  (extracellular)
   Genes: 1142820

1720. Iron uptake of ferrichrome
   Ferrichrome (no iron bound); Deferrichrome + Fe3+ => Ferrichrome (iron bound) + 3 Proton (extracellular)  (extracellular)

1721. Mevalonyl-CoA ligase
   ATP + CoA + (R)-Mevalonate => AMP + Mevalonyl-CoA + Pyrophosphate  (peroxisome)
   Genes: 1161212

1722. Mevalonyl-CoA hydratase
   Mevalonyl-CoA => Anhydromevalonyl-CoA + H2O  (peroxisome)
   Genes: 1186777

1723. Anhydromevalonyl-CoA transferase
   Anhydromevalonyl-CoA + N5-hydroxy-L-ornithine => CoA + N(5)-anhydromevalonyl-N(5)-hydroxy-L-ornithine  (peroxisome)
   Genes: 1109965

1724. Coprogen B synthase
   3 N(5)-anhydromevalonyl-N(5)-hydroxy-L-ornithine => Coprogen B without iron bound + 3 H2O  (cytoplasm)
   Genes: 1186774

1725. Orcinol hydroxylase, EC 1.14.13.6
   NADPH + Oxygen + Orcinol => 2,3,5-trihydroxytoluene + H2O + NADP+  (cytoplasm)

1726. Unknown intermediates
   2,3,5-trihydroxytoluene + H2O + Oxygen => Acetate + Acetylpyruvic acid  (cytoplasm)

1727. Acetylpyruvate hydrolase, EC 3.7.1.6
   Acetylpyruvic acid + H2O => Acetate + Pyruvate  (cytoplasm)
   Genes: 1156829

1728. Phenacrylate decarboxylase, EC 4.1.1.102
   Sorbic acid => 1,3-pentadiene + Carbon dioxide (extracellular)  (extracellular)
   Genes: padA1 and 1093051

1729. Oxygenation of gallic acid
   Gallic acid + Oxygen => Oxygenated gallic acid; 4-carboxy-2-hydroxyhexa-2,4-dienedioic acid  (cytoplasm)

1730. Decarboxylation of oxygenated gallic acid
   NADPH + Oxygen + Oxygenated gallic acid; 4-carboxy-2-hydroxyhexa-2,4-dienedioic acid => cis-Aconitate + CO2 + H2O + NADP+  (cytoplasm)

1731. D-aminoacid oxidase, EC 1.4.3.3
   D-Phenylalanine + H2O + Oxygen => Hydrogen peroxide + Ammonia + Phenylpyruvate  (cytoplasm)

1732. Agmatine oxidase, EC 1.4.3.21
   Agmatine + H2O + Oxygen => 4-Guanidinobutyraldehyde + Hydrogen peroxide + Ammonia  (cytoplasm)

1733. 4-Guanidinobutyraldehyde dehydrogenase, EC 1.2.1.54
   4-Guanidinobutyraldehyde + H2O + NAD+ => 4-Guanidinobutanoate + NADH  (cytoplasm)

1734. Methylamine oxidase, EC 1.4.3.6
   H2O + Methylamine + Oxygen => Formaldehyde + Hydrogen peroxide + Ammonia  (cytoplasm)
   Genes: MeAO

1735. Amine oxidase, EC 1.4.3.6
   H2O + n-hexylamine + Oxygen => Hydrogen peroxide + hexanal + Ammonia  (cytoplasm)
   Genes: MeAO or maoN

1736. Pimelyl-CoA Synthetase, EC 6.2.1.14
   ATP + CoA + Pimelic acid => AMP + 6-Carboxyhexanoyl-CoA + Pyrophosphate  (peroxisome)
   Genes: 1176684

1737. 8-Amino-7-oxononanoate synthase, EC 2.3.1.47
   L-Alanine + 6-Carboxyhexanoyl-CoA => 8-Amino-7-oxononanoate; KAPA + CO2 + CoA  (peroxisome)
   Genes: bioF

1738. (2R,3S)-dimethylmalate lyase, EC 4.1.3.32
   (2R,3S)-2,3-dimethylmalic acid => Propanoate + Pyruvate  (cytoplasm)
   Genes: DMML

1739. N-ribosyl-purine ribohydrolase, EC 3.2.2.1
   H2O + NAD+ => Adenine + Deadenylated NAD  (cytoplasm)
   Genes: 55818

1740. Hydration of NADH at high temperatures
   H2O + NADH => (R)-NADHX  (cytoplasm)

1741. NADHX epimerase (rev)
   (R)-NADHX => (S)-NADHX  (cytoplasm)
   Genes: 1220597

1742. NADHX reductase
   ATP + (S)-NADHX => ADP + NADH + Orthophosphate  (cytoplasm)
   Genes: 1186340

1743. NADHX epimerase (fwd)
   (S)-NADHX => (R)-NADHX  (cytoplasm)
   Genes: 1220597

1744. Hydration of NADH at high temperatures
   H2O + NADH => (S)-NADHX  (cytoplasm)

1745. Hydration of NADPH at high temperatures
   H2O + NADPH => (R)-NADPHX  (cytoplasm)

1746. NADPHX epimerase (fwd)
   (R)-NADPHX => (S)-NADPHX  (cytoplasm)
   Genes: 1220597

1747. NADPHX reductase
   ATP + (S)-NADPHX => ADP + NADPH + Orthophosphate  (cytoplasm)
   Genes: 1186340

1748. NADPHX epimerase (rev)
   (S)-NADPHX => (R)-NADPHX  (cytoplasm)
   Genes: 1220597

1749. Hydration of NADPH at high temperatures
   H2O + NADPH => (S)-NADPHX  (cytoplasm)

1750. Glyceraldehyde 3-phosphate dehydrogenase side activity
   H2O + NADH => (R)-NADHX  (cytoplasm)
   Genes: gpdA

1751. Glyceraldehyde 3-phosphate dehydrogenase side activity
   H2O + NADH => (S)-NADHX  (cytoplasm)
   Genes: gpdA

1752. Glyceraldehyde 3-phosphate dehydrogenase side activity
   H2O + NADPH => (R)-NADPHX  (cytoplasm)
   Genes: gpdA

1753. Glyceraldehyde 3-phosphate dehydrogenase side activity
   H2O + NADPH => (S)-NADPHX  (cytoplasm)
   Genes: gpdA

1754. Arsenate reductase
   Arsenic acid + NADPH => Arsenous acid + H2O + NADP+  (cytoplasm)
   Genes: 43869

1755. Arsenate reductase
   Arsenic acid + NADH => Arsenous acid + H2O + NAD+  (cytoplasm)
   Genes: 43869

1756. Indoleacetaldoxime dehydratase, EC 4.99.1.6
   (E)-indol-3-ylacetaldoxime => 3-Indoleacetonitrile + Water (extracellular)  (extracellular)

1757. Gallate decarboxylase, EC 4.1.1.59
   Gallic acid => CO2 + pyrogallol  (cytoplasm)

1758. Catalase, EC 1.11.1.6
   2 Hydrogen peroxide => 2 H2O + Oxygen  (peroxisome)
   Genes: 213578 or 206591 or 1181727 or 1142353

1759. Superoxide dismutase, EC 1.15.1.1
   H+ + Superoxide => Hydrogen peroxide + Oxygen (mitochondrial)  (mitochondria)
   Genes: sodB

1760. Alternative Oxidase (aox; Mitochondrial ubiquinol oxidase)
   0.5 Oxygen (mitochondrial) + Ubiquinol (mitochondrial) => Water (mitochondrial) + Ubiquinone (mitochondrial)  (mitochondria)
   Genes: aox1

1761. Coproporphyrinogen oxidase, EC 1.3.3.3
   Coproporphyrinogen III + Oxygen (mitochondrial) => 2 CO2 + 2 Water (mitochondrial) + Protoporphyrinogen IX  (mitochondria)
   Genes: hemF

1762. Protoporphyrinogen oxidase, EC 1.3.3.4
   3 Oxygen (mitochondrial) + Protoporphyrinogen IX => 3 Hydrogen peroxide + Protoporphyrin IX  (mitochondria)
   Genes: 38807

1763. Protoporphyrin ferrochelatase, EC 4.99.1.1
   Fe2+ + Protoporphyrin IX => Heme b + 2 H+  (mitochondria)
   Genes: 1120154

1764. Aminoacyl-tRNA synthetase (Val)
   ATP + Aminoacyl-tRNA (Val) + L-Valine => Aminoacyl-tRNA (Val) loaded + AMP + Pyrophosphate  (cytoplasm)
   Genes: 1124976

1765. Aminoacyl-tRNA synthetase (Leu)
   ATP + L-Leucine + Aminoacyl-tRNA (Leu) => Aminoacyl-tRNA (Leu) loaded + AMP + Pyrophosphate  (cytoplasm)
   Genes: 1163928 or 1169400

1766. Aminoacyl-tRNA synthetase (Ile)
   ATP + L-Isoleucine + Aminoacyl-tRNA (Ile) => Aminoacyl-tRNA (Ile) loaded + AMP + Pyrophosphate  (cytoplasm)
   Genes: 1161049 or 1103172

1767. Aminobutyraldehyde dehydrogenase, EC 1.2.1.19
   4-aminobutanal + H2O + NAD+ => 4-Aminobutanoate + NADH  (cytoplasm)

1768. Alkanesulfonate monooxygenase, EC 1.14.14.5
   Ethanesulfonic acid + NADPH + Oxygen => Acetaldehyde + H2O + Sulfite + NADP+  (cytoplasm)
   Genes: 1153641

1769. Hydroquinone oxygenase, EC 1.14.13.-
   Hydroquinone + NADPH + Oxygen => Benzene-1,2,4-triol + H2O + NADP+  (cytoplasm)

1770. Regernation of peroxisomal FAD
   FADH2 + Oxygen => FAD + Hydrogen peroxide  (peroxisome)

1771. DNA-directed DNA polymerase
   dATP + dCTP + dGTP + dTTP => Deoxyribonucleic acid  (mitochondria)
   Genes: 1116350

1772. DNA-directed RNA polymerase
   ATP (mitochondrial) + CTP + GTP (mitochondrial) + UTP => Ribonucleic acid  (mitochondria)
   Genes: 1104734

1773. Acyl-CoA synthetase, EC 6.2.1.3
   ATP + CoA + Sebacic acid => AMP + Sebacoyl-CoA + Pyrophosphate  (peroxisome)
   Genes: 1176684

1774. Acyl-CoA synthetase, EC 6.2.1.3
   ATP + Decanoate + CoA => AMP + Decanoyl-CoA + Pyrophosphate  (peroxisome)
   Genes: 1176684 or FaaB

1775. Acyl-CoA synthetase, EC 6.2.1.3
   ATP + Octanoate + CoA => AMP + Octanoyl-CoA + Pyrophosphate  (peroxisome)
   Genes: 1176684 or FaaB

1776. Acyl-CoA synthetase, EC 6.2.1.3
   ATP + Hexanoate + CoA => AMP + Hexanoyl-CoA + Pyrophosphate  (peroxisome)
   Genes: 1176684 or FaaB

1777. Acyl-CoA synthetase, EC 6.2.1.3
   ATP + Heptanoate + CoA => AMP + Heptanoyl-CoA + Pyrophosphate  (peroxisome)
   Genes: 1176684 or FaaB

1778. AMP deaminase, EC 3.5.4.6
   AMP + H2O => IMP + Ammonia  (cytoplasm)
   Genes: 1221219

1779. Iron sulfur cluster formation (4Fe4S)
   4 L-Cysteine + 4 Fe2+ => Iron-sulfur cluster (4F4S) + 4 L-Alanine (mitochondrial)  (mitochondria)
   Genes: 1146633 and 1141511 and 1147518

1780. Iron sulfur cluster formation (2Fe2S)
   2 L-Cysteine + 2 Fe2+ => Iron-sulfur cluster (2F2S) + 2 L-Alanine (mitochondrial)  (mitochondria)
   Genes: 1146633 and 1141511 and 1147518

1781. Alpha-glucosidase (alpha-1,3), EC 3.2.1.84
   H2O + Turanose => D-Fructose + alpha-D-Glucose  (cytoplasm)

1782. Vanillyl alcohol oxidase, EC 1.1.3.38
   Oxygen + Vanillyl alcohol => Hydrogen peroxide + Vanillin  (peroxisome)
   Genes: 1079721

1783. cis-3-hydroxy-L-proline dehydratase, EC 4.2.1.-
   cis-3-hydroxy-L-proline => H2O + 1-pyrroline-2-carboxylate  (cytoplasm)
   Genes: 1102893

1784. 1-Pyrroline-2-carboxylate reductase, EC 1.5.1.1
   NADPH + 1-pyrroline-2-carboxylate => NADP+ + L-Proline  (cytoplasm)
   Genes: 1127955

1785. trans-3-hydroxy-L-proline dehydratase, EC 4.2.1.77
   trans-3-hydroxy-L-proline => H2O + 1-pyrroline-2-carboxylate  (cytoplasm)
   Genes: 51523

1786. GTP cyclohydrolase II, EC 3.5.4.25
   GTP + 3 H2O => 2,5-diamino-6-(1-D-ribosylamino)pyrimidin-4(3H)-one 5'-phosphate + Formate + Pyrophosphate  (cytoplasm)
   Genes: 47468

1787. HTP reductase, EC 1.1.1.302
   2,5-diamino-6-(1-D-ribosylamino)pyrimidin-4(3H)-one 5'-phosphate + NADPH => 2,5-diamino-6-(5-phosphono)ribitylamino-4(3H)-pyrimidinone + NADP+  (cytoplasm)
   Genes: 1182075

1788. DRAP deaminase, EC 3.5.4.26
   2,5-diamino-6-(5-phosphono)ribitylamino-4(3H)-pyrimidinone + H2O => 5-amino-6-(5-phospho-β-D-ribosylamino)uracil + 2 Intracellular protons + Ammonia  (cytoplasm)
   Genes: 1165099 or 1120470

1789. Catalase, EC 1.11.1.6
   2 Hydrogen peroxide => 2 Water (mitochondrial) + Oxygen (mitochondrial)  (mitochondria)

1790. Acyl-CoA synthetase, EC 6.2.1.3
   ATP + Eicosanoate + CoA => AMP + Eicosanoyl-CoA + Pyrophosphate  (peroxisome)
   Genes: 1176684 or FaaB

1791. Adenylate kinase (fwd)
   AMP + ATP => 2 ADP  (cytoplasm)
   Genes: 46678 or adk1

1792. Adenylate kinase (rev)
   2 ADP => AMP + ATP  (cytoplasm)
   Genes: 46678 or adk1

1793. Guanylate kinase (rev)
   ADP + GDP => ATP + GMP  (cytoplasm)
   Genes: 143052 or 130364

1794. Nucleoside-diphosphate kinase (fwd)
   ATP + GDP => ADP + GTP  (cytoplasm)
   Genes: 212435

1795. Nucleoside-diphosphate kinase (rev)
   ADP + GTP => ATP + GDP  (cytoplasm)
   Genes: 212435

1796. Adenylate kinase (fwd)
   AMP + GTP => ADP + GDP  (cytoplasm)
   Genes: 46678 or adk1

1797. Adenylate kinase (rev)
   ADP + GDP => AMP + GTP  (cytoplasm)
   Genes: 46678 or adk1

1798. AMP nucleosidase (fwd)
   AMP + H2O => Adenine + D-Ribose 5-phosphate  (cytoplasm)
   Genes: 55818

1799. Cytidylate kinase (fwd)
   ADP + UDP => ATP + UMP  (cytoplasm)
   Genes: 50815

1800. Adenylate kinase (rev)
   ADP + UDP => AMP + UTP  (cytoplasm)
   Genes: 46678 or adk1

1801. Galacturonate-1-phosphate uridylyl transferase
   1-Phospho-alpha-D-glucuronate + UTP => Pyrophosphate + UDP-D-galacturonate  (cytoplasm)

1802. CTP synthase, EC 6.3.4.2
   ATP + Ammonia + UTP => ADP + CTP + Orthophosphate  (cytoplasm)
   Genes: 57431

1803. Adenylate kinase (fwd)
   AMP + UTP => ADP + UDP  (cytoplasm)
   Genes: 46678 or adk1

1804. Nucleoside-diphosphate kinase (rev)
   ADP + UTP => ATP + UDP  (cytoplasm)
   Genes: 212435

1805. Nucleoside-diphosphate kinase (fwd)
   ATP + UDP => ADP + UTP  (cytoplasm)
   Genes: 212435

1806. Cytidylate kinase (rev)
   ATP + CMP => ADP + CDP  (cytoplasm)
   Genes: 50815

1807. Adenylate kinase (fwd)
   AMP (mitochondrial) + ATP (mitochondrial) => 2 ADP (mitochondrial)  (mitochondria)
   Genes: 46678 or adk1

1808. Adenylate kinase (rev)
   2 ADP (mitochondrial) => AMP (mitochondrial) + ATP (mitochondrial)  (mitochondria)
   Genes: 46678 or adk1

1809. Adenylate kinase (fwd)
   AMP (mitochondrial) + GTP (mitochondrial) => ADP (mitochondrial) + GDP (mitochondrial)  (mitochondria)
   Genes: 46678 or adk1

1810. Adenylate kinase (rev)
   ADP (mitochondrial) + GDP (mitochondrial) => AMP (mitochondrial) + GTP (mitochondrial)  (mitochondria)
   Genes: 46678 or adk1

1811. Non enzymatic reaction (fwd)
   Ammonium => Intracellular protons + Ammonia  (cytoplasm)

1812. Galacturonokinase, EC 2.7.1.44
   ATP + D-Galacturonate => ADP + 1-Phospho-alpha-D-glucuronate  (cytoplasm)

1813. Non enzymatic reaction
   Oxaloglutarate => 2-Oxoadipate + CO2  (cytoplasm)

1814. Inosine diphosphatase, EC 3.6.1.6
   H2O + IDP => IMP + Orthophosphate  (cytoplasm)
   Genes: 1025854

1815. L-galactonate dehydratase, EC 4.2.1.146
   L-Galactonate => 2-Keto-3-deoxy-L-galactonate + H2O  (cytoplasm)
   Genes: 1186364

1816. Biotin sulfoxide reductase, EC 1.-.-.-
   biotin sulfoxide + NADH => Biotin + H2O + NAD+  (cytoplasm)

1817. Spontaneous oxidation of biotin
   Biotin + Hydrogen peroxide => biotin sulfoxide + H2O  (cytoplasm)

1818. Biotin sulfoxide reductase, EC 1.-.-.-
   biotin sulfoxide + NADPH => Biotin + H2O + NADP+  (cytoplasm)

1819. Ketopantoate reductase (2-dehydropantoate 2-reductase) (fwd)
   2-Dehydropantoate + NADPH => NADP+ + (R)-Pantoate  (cytoplasm)
   Genes: 56955 or 42642 or 178804

1820. Ketopantoate reductase (2-dehydropantoate 2-reductase) (rev)
   NADP+ + (R)-Pantoate => 2-Dehydropantoate + NADPH  (cytoplasm)
   Genes: 56955 or 42642 or 178804

1821. Homoaconitate hydratase (fwd)
   H2O + (Z)-But-1-ene-1,2,4-tricarboxylate => Homoisocitrate  (cytoplasm)
   Genes: LysF

1822. Homoaconitate hydratase (rev)
   Homoisocitrate => H2O + (Z)-But-1-ene-1,2,4-tricarboxylate  (cytoplasm)
   Genes: LysF

1823. Homoisocitrate dehydrogenase (fwd)
   Homoisocitrate + NAD+ => NADH + Oxaloglutarate  (cytoplasm)
   Genes: 1120143

1824. Homoisocitrate dehydrogenase (rev)
   NADH + Oxaloglutarate => Homoisocitrate + NAD+  (cytoplasm)
   Genes: 1120143

1825. Adenylate kinase (fwd)
   AMP + ITP => ADP + IDP  (cytoplasm)
   Genes: 212435

1826. Adenylate kinase (rev)
   ADP + IDP => AMP + ITP  (cytoplasm)
   Genes: 212435

1827. Adenylate kinase (fwd)
   AMP (mitochondrial) + ITP (mitochondrial) => ADP (mitochondrial) + IDP (mitochondrial)  (mitochondria)
   Genes: 46678 or adk1

1828. Adenylate kinase (rev)
   ADP (mitochondrial) + IDP (mitochondrial) => AMP (mitochondrial) + ITP (mitochondrial)  (mitochondria)
   Genes: 46678 or adk1

1829. D-galacturonic acid reductase (fwd)
   D-Galacturonate + NADPH => L-Galactonate + NADP+  (cytoplasm)
   Genes: 1109007 or gaaA

1830. D-galacturonic acid reductase (rev)
   L-Galactonate + NADP+ => D-Galacturonate + NADPH  (cytoplasm)
   Genes: 1109007 or gaaA

1831. D-galacturonic acid reductase (fwd)
   D-Galacturonate + NADH => L-Galactonate + NAD+  (cytoplasm)
   Genes: gaaA

1832. D-galacturonic acid reductase (rev)
   L-Galactonate + NAD+ => D-Galacturonate + NADH  (cytoplasm)
   Genes: gaaA

1833. L-fuconate dehydratase (fwd)
   L-fuconic acid => 2-dehydro-3-deoxy-L-fuconic acid + H2O  (cytoplasm)
   Genes: 1186364

1834. L-fuconate dehydratase (rev)
   2-dehydro-3-deoxy-L-fuconic acid + H2O => L-fuconic acid  (cytoplasm)
   Genes: 1186364

1835. L-mannonic acid dehydratase (fwd)
   L-mannonic acid => 2-dehydro-3-deoxy-L-mannonic acid + H2O  (cytoplasm)
   Genes: 1186364 or 1116550

1836. L-mannonic acid dehydratase (rev)
   2-dehydro-3-deoxy-L-mannonic acid + H2O => L-mannonic acid  (cytoplasm)
   Genes: 1186364 or 1116550

1837. Isocitrate dehydrogenase (NADP+) (fwd)
   Isocitrate + NADP+ => 2-Oxoglutarate + CO2 + NADPH  (peroxisome)
   Genes: icdA

1838. Isocitrate dehydrogenase (NADP+) (rev)
   2-Oxoglutarate + CO2 + NADPH => Isocitrate + NADP+  (peroxisome)
   Genes: icdA